One subsystem of KBase model GCF_000025885.1, a genome-scale metabolic model of Aminobacterium colombiense DSM 12261: 14 reactions and 14 genes.
The model file names no subsystems; reactions are grouped by the subsystem or pathway that their identifiers have in BiGG, VMH, KEGG or MetaCyc, so a group may be only a fragment of its pathway.

reaction | equation | compartment | EC | gene rule | PMID
5-Amino-2-oxopentanoate:2-oxoglutarate aminotransferase | 2-Oxoglutarate + L-histidinol-phosphate <-> L-Glutamate + imidazole acetol-phosphate | cytosol | 2.6.1.9 | AMICO_RS06250 and AMICO_RS05315 | -
5-Formiminotetrahydrofolate:L-glutamate N-formiminotransferase | L-Glutamate + 5-Formiminotetrahydrofolate <-> Tetrahydrofolate + N-Formimino-L-glutamate | cytosol | 2.1.2.5 | ftcD [AMICO_RS03600] and ftcD [AMICO_RS07860] | -
1-(5-phospho-D-ribosyl)-ATP:diphosphate phospho-alpha-D-ribosyl-transferase | ATP + PRPP -> PPi + H+ + Phosphoribosyl-ATP | cytosol | 2.4.2.17 | hisG [AMICO_RS03425] or AMICO_RS03430 | -
Phosphoribosyl-ATP pyrophosphohydrolase | H2O + Phosphoribosyl-ATP -> PPi + 2 H+ + Phosphoribosyl-AMP | cytosol | 3.6.1.31 | hisIE [AMICO_RS03400] | -
1-(5-phospho-D-ribosyl)-AMP 1,6-hydrolase | H2O + Phosphoribosyl-AMP <-> phosphoribosylformiminoaicar-phosphate | cytosol | 3.5.4.19 | hisIE [AMICO_RS03400] | -
N-(5'-Phospho-D-ribosylformimino)-5-amino-1- (5''-phospho-D-ribosyl)-4-imidazolecarboxamide ketol-isomerase | H+ + phosphoribosylformiminoaicar-phosphate <-> phosphoribulosylformimino-AICAR-phosphate | cytosol | 5.3.1.16 | AMICO_RS03410 | -
Imidazole-glycerol-3-phosphate synthase | L-Glutamine + phosphoribulosylformimino-AICAR-phosphate -> L-Glutamate + 2 H+ + D-erythro-imidazol-glycerol-phosphate + AICAR | cytosol | 2.4.2.-, 4.1.3.-, 4.3.2.10 | hisH [AMICO_RS03415] and hisF [AMICO_RS03405] | -
D-erythro-1-(Imidazol-4-yl)glycerol 3-phosphate hydro-lyase | D-erythro-imidazol-glycerol-phosphate -> H2O + imidazole acetol-phosphate | cytosol | 4.2.1.19 | AMICO_RS03420 | -
4-imidazolone-5-propanoate amidohydrolase | H2O + H+ + 4-Imidazolone-5-propanoate -> N-Formimino-L-glutamate | cytosol | 3.5.2.7 | hutI [AMICO_RS09580] | -
4,5-Dihydro-4-oxo-5-imidazolepropanoate hydro-lyase | H+ + 4-Imidazolone-5-propanoate <-> H2O + Urocanate | cytosol | 4.2.1.49 | AMICO_RS09585 | -
L-Histidinol-phosphate phosphohydrolase | H2O + L-histidinol-phosphate -> Phosphate + L-Histidinol | cytosol | 3.1.3.15 | - | -
L-Histidinol:NAD+ oxidoreductase | NAD + L-Histidinol <-> NADH + H+ + L-Histidinal | cytosol | 1.1.1.23 | hisD [AMICO_RS03435] | -
L-Histidinal:NAD+ oxidoreductase | H2O + NAD + L-Histidinal -> NADH + 2 H+ + L-Histidine | cytosol | 1.1.1.23 | hisD [AMICO_RS03435] | -
L-histidine ammonia-lyase (urocanate-forming) | L-Histidine -> NH3 + Urocanate | cytosol | 4.3.1.3 | hutH [AMICO_RS09680] | -

Subsystem: Histidine metabolism